Cardiolipin Biosynthesis CL(14:0/18:2(9Z,12Z)/22:5(4Z,7Z,10Z,13Z,16Z)/22:5(4Z,7Z,10Z,13Z,16Z)) (PW277446)

Organism: Mus musculus
Category: Metabolic
Propagated by homology from PW202945

Description
Cardiolipin (CL) is an important component of the inner mitochondrial membrane where it constitutes about 20% of the total lipid composition. It is essential for the optimal function of numerous enzymes that are involved in mitochondrial energy metabolism (Wikipedia). Cardiolipin biosynthesis occurs mainly in the mitochondria, but there also exists an alternative synthesis route for CDP-diacylglycerol that takes place in the endoplasmic reticulum. This second route may supplement this pathway. All membrane-localized enzymes are coloured dark green in the image. First, dihydroxyacetone phosphate (or glycerone phosphate) from glycolysis is used by the cytosolic enzyme glycerol-3-phosphate dehydrogenase [NAD(+)] to synthesize sn-glycerol 3-phosphate. Second, the mitochondrial outer membrane enzyme glycerol-3-phosphate acyltransferase esterifies an acyl-group to the sn-1 position of sn-glycerol 3-phosphate to form 1-acyl-sn-glycerol 3-phosphate (lysophosphatidic acid or LPA). Third, the enzyme 1-acyl-sn-glycerol-3-phosphate acyltransferase converts LPA into phosphatidic acid (PA or 1,2-diacyl-sn-glycerol 3-phosphate) by esterifying an acyl-group to the sn-2 position of the glycerol backbone. PA is then transferred to the inner mitochondrial membrane to continue cardiolipin synthesis. Fourth, magnesium-dependent phosphatidate cytidylyltransferase catalyzes the conversion of PA into CDP-diacylglycerol. Fifth, CDP-diacylglycerol--glycerol-3-phosphate 3-phosphatidyltransferase synthesizes phosphatidylglycerophosphate (PGP). Sixth, phosphatidylglycerophosphatase and protein-tyrosine phosphatase dephosphorylates PGP to form phosphatidylglycerol (PG). Last, cardiolipin synthase catalyzes the synthesis of cardiolipin by transferring a phosphatidyl group from a second CDP-diacylglycerol to PG. It requires a divalent metal cation cofactor.

Reactions among these elements
1. Dihydroxyacetone phosphate + NADH => Glycerol 3-phosphate + NAD; enzyme: Glycerol-3-phosphate dehydrogenase [NAD(+)], cytoplasmic (Gpd1)
2. CDP-DG(14:0/18:2(9Z,12Z)) + Glycerol 3-phosphate => PGP(14:0/18:2(9Z,12Z)) + Cytidine monophosphate; enzyme: CDP-diacylglycerol--glycerol-3-phosphate 3-phosphatidyltransferase, mitochondrial
3. Tetradecanoyl-CoA  + Glycerol 3-phosphate => Coenzyme A + LysoPA(14:0/0:0); enzyme: Glycerol-3-phosphate acyltransferase (Gpam), glycerol-3-phosphate acyltransferase
4. LysoPA(14:0/0:0) + Linoleoyl-CoA => Coenzyme A + PA(14:0/18:2(9Z,12Z)); enzyme: 1-Acyl-sn-glycerol-3-phosphate acyltransferase epsilon

Proteins
Glycerol-3-phosphate dehydrogenase [NAD(+)], cytoplasmic (Gpd1, P13707); Glycerol-3-phosphate dehydrogenase [NAD(+)], cytoplasmic (Gpd1, Q5DTS5); 1-Acyl-sn-glycerol-3-phosphate acyltransferase epsilon (Agpat5, Q9D1E8); 1-acyl-sn-glycerol-3-phosphate acyltransferase epsilon (Agpat5, Q8CGN6); Phosphatidate cytidylyltransferase 2 (Cds2, Q99L43); Phosphatidate cytidylyltransferase 2 (Cds2, Q6NSU1); CDP-diacylglycerol--glycerol-3-phosphate 3-phosphatidyltransferase, mitochondrial (Pgs1, Q8BHF7); CDP-diacylglycerol--glycerol-3-phosphate 3-phosphatidyltransferase, mitochondrial (Pgs1, Q8R4R7); Phosphatidylglycerophosphatase and protein-tyrosine phosphatase 1 (Ptpmt1, Q66GT5); Phosphatidylglycerophosphatase and protein-tyrosine phosphatase 1 (Ptpmt1, Q9D622); Glycerol-3-phosphate acyltransferase; Cardiolipin synthase

Genes in the diagram
Gpam, Crls1

Metabolites
CDP-DG(14:0/18:2(9Z,12Z)); CDP-DG(22:5(4Z,7Z,10Z,13Z,16Z)/22:5(4Z,7Z,10Z,13Z,16Z)); Coenzyme A; Cytidine monophosphate; Cytidine triphosphate; Dihydroxyacetone phosphate; Glycerol 3-phosphate; Hydrogen Ion; Linoleoyl-CoA; LysoPA(14:0/0:0); NAD; NADH; PA(14:0/18:2(9Z,12Z)); PG(16:0/16:0); PGP(14:0/18:2(9Z,12Z)); Phosphate; Pyrophosphate; Tetradecanoyl-CoA ; Water